Quorum sensing - Nocardioides sp. JQ2195
KEGG pathway noca02024
Organism: Nocardioides sp. JQ2195 (Prokaryotes > Bacteria > Actinomycetota > Nocardioides)
Projected from a reference pathway through KEGG orthologs, so not all of it need apply to this organism.
Only part of this genome's gene assignments is listed here.
Class: Cellular Processes > Cellular community - prokaryotes

Genes:
- ncot_00805: anthranilate synthase component II [K01658; EC 4.1.3.27]
- ncot_01575: long-chain fatty acid--CoA ligase [K01897; EC 6.2.1.3]
- ncot_12690: long-chain fatty acid--CoA ligase [K01897; EC 6.2.1.3]
- ncot_02255: hypothetical protein [K02035]
- secA (ncot_14450): preprotein translocase subunit SecA [K03070; EC 7.4.2.8]
- secE (ncot_16815): preprotein translocase subunit SecE [K03073]
- secG (ncot_09440): preprotein translocase subunit SecG [K03075]
- secY (ncot_03550): preprotein translocase subunit SecY [K03076]
- ffh (ncot_06030): signal recognition particle subunit SRP54 [K03106; EC 3.6.5.4]
- ftsY (ncot_05990): fused signal recognition particle receptor [K03110]
- yajC (ncot_10080): preprotein translocase subunit YajC [K03210]
- yidC (ncot_19385): YidC/Oxa1 family membrane protein insertase [K03217]
- ncot_02250: oligopeptide transport system ATP-binding protein [K10823]
- ncot_17860: CRP/FNR family transcriptional regulator, cyclic AMP receptor protein [K10914]
- ribD (ncot_13850): diaminohydroxyphosphoribosylaminopyrimidine deaminase / 5-amino-6-(5-phosphoribosylamino)uracil reductase [K11752; EC 3.5.4.26, 1.1.1.193]
- secD (ncot_16275): SecD/SecF fusion protein [K12257]
- ncot_00795: 2-amino-4-deoxychorismate synthase [K13063; EC 2.6.1.86]
